EcuniculiEC1 (maureencarey/paradigm): Fatty Acid Degradation
Organism: an organism or community that the file does not name
12 reactions and 2 genes.
The model file names no subsystems; reactions are grouped by the subsystem or pathway that their identifiers have in BiGG, VMH, KEGG or MetaCyc, so a group may be only a fragment of its pathway.

1. Fatty acid  CoA ligase  tetradecanoate
   ATP + CoA + Tetradecanoate (n-C14:0) → AMP + Diphosphate + Tetradecanoyl-CoA (n-C14:0CoA)  (cytoplasm)
   Genes: AEWD_100810-t26_1-p1
   MetaNetX MNXR99145

2. Fatty acid oxidation
   6 CoA + 6 H2O + 6 NAD+ + NADPH + 6 O2 + Tetradecenoyl-CoA (n-C14:1CoA) → 7 Acetyl-CoA + 6 Hydrogen peroxide + 5 H+ + 6 NADH + NADP+  (cytoplasm)
   Genes: AEWD_060900-t26_1-p1
   MetaNetX MNXR99248

3. Fatty acid oxidation
   7 CoA + 7 H2O + Hexadecenoyl-CoA (n-C16:1CoA) + 7 NAD+ + 6 O2 → 8 Acetyl-CoA + 6 Hydrogen peroxide + 7 H+ + 7 NADH  (cytoplasm)
   Genes: AEWD_060900-t26_1-p1
   MetaNetX MNXR99251

4. Fatty acid oxidation
   8 CoA + 8 H2O + 8 NAD+ + NADPH + 8 O2 + Octadecenoyl-CoA (n-C18:1CoA) → 9 Acetyl-CoA + 8 Hydrogen peroxide + 7 H+ + 8 NADH + NADP+  (cytoplasm)
   Genes: AEWD_060900-t26_1-p1
   MetaNetX MNXR99252

5. Fatty acid oxidation
   8 CoA + 8 H2O + 8 NAD+ + 7 O2 + Octadecenoyl-CoA (n-C18:1CoA) → 9 Acetyl-CoA + 7 Hydrogen peroxide + 8 H+ + 8 NADH  (cytoplasm)
   Genes: AEWD_060900-t26_1-p1
   MetaNetX MNXR99253

6. Fatty acid oxidation
   8 CoA + 8 H2O + 8 NAD+ + 2 NADPH + 8 O2 + Octadecynoyl CoA n C182CoA → 9 Acetyl-CoA + 8 Hydrogen peroxide + 6 H+ + 8 NADH + 2 NADP+  (cytoplasm)
   Genes: AEWD_060900-t26_1-p1
   MetaNetX MNXR99254

7. Fatty acid oxidation
   8 CoA + 8 H2O + 8 NAD+ + NADPH + 7 O2 + Octadecynoyl CoA n C182CoA → 9 Acetyl-CoA + 7 Hydrogen peroxide + 7 H+ + 8 NADH + NADP+  (cytoplasm)
   Genes: AEWD_060900-t26_1-p1
   MetaNetX MNXR99255

8. Fatty acid oxidation  tetradecansoyl CoA   peroxisomal
   3 CoA + 3 H2O + 3 NAD+ + 3 O2 + Tetracosanoyl CoA n C240CoA → 3 Acetyl-CoA + 3 Hydrogen peroxide + 3 H+ + 3 NADH + Stearoyl-CoA (n-C18:0CoA)  (cytoplasm)
   Genes: AEWD_060900-t26_1-p1
   MetaNetX MNXR99258

9. Fatty acid oxidation
   6 CoA + 6 H2O + 6 NAD+ + 5 O2 + Tetradecenoyl-CoA (n-C14:1CoA) → 7 Acetyl-CoA + 5 Hydrogen peroxide + 6 H+ + 6 NADH  (cytoplasm)
   Genes: AEWD_060900-t26_1-p1
   MetaNetX MNXR99249

10. Fatty acid oxidation
   8 CoA + 8 H2O + 8 NAD+ + 6 O2 + Octadecynoyl CoA n C182CoA → 9 Acetyl-CoA + 6 Hydrogen peroxide + 8 H+ + 8 NADH  (cytoplasm)
   Genes: AEWD_060900-t26_1-p1
   MetaNetX MNXR99256

11. Fatty acid oxidation
   7 CoA + 7 H2O + Hexadecenoyl-CoA (n-C16:1CoA) + 7 NAD+ + NADPH + 7 O2 → 8 Acetyl-CoA + 7 Hydrogen peroxide + 6 H+ + 7 NADH + NADP+  (cytoplasm)
   Genes: AEWD_060900-t26_1-p1
   MetaNetX MNXR99250

12. Fatty acid oxidation  octanoyl CoA   peroxisomal
   3 CoA + 3 H2O + 3 NAD+ + 3 O2 + Octanoyl-CoA (n-C8:0CoA) → 4 Acetyl-CoA + 3 Hydrogen peroxide + 3 H+ + 3 NADH  (cytoplasm)
   Genes: AEWD_060900-t26_1-p1
   MetaNetX MNXR99261

Genes: AEWD_100810-t26_1-p1, AEWD_060900-t26_1-p1